Pathway: Biosynthesis of secondary metabolites - Microbacterium triticisoli
KEGG pathway mimz01110
Organism: Microbacterium triticisoli (Prokaryotes > Bacteria > Actinomycetota > Microbacterium)
Projected from a reference pathway through KEGG orthologs, so not all of it need apply to this organism.
Only part of this genome's gene assignments is listed here.
Class: Pathway map

[Histidine biosynthesis, PRPP => histidine (module M00026, complete in this genome)]
(1) 5-Phospho-alpha-D-ribose 1-diphosphate <=> 1-(5-Phospho-D-ribosyl)-ATP. 1-(5-Phospho-D-ribosyl)-ATP + Diphosphate <=> ATP + 5-Phospho-alpha-D-ribose 1-diphosphate (R01071, EC 2.4.2.17). Catalysed by ATP phosphoribosyltransferase: hisG (OED01_08110).
(2) 1-(5-Phospho-D-ribosyl)-ATP <=> Phosphoribosyl-AMP. Reaction R04035.
(3) Phosphoribosyl-AMP <=> 5-(5-Phospho-D-ribosylaminoformimino)-1-(5-phosphoribosyl)-imidazole-4-carboxamide. Phosphoribosyl-AMP + H2O <=> 5-(5-Phospho-D-ribosylaminoformimino)-1-(5-phosphoribosyl)-imidazole-4-carboxamide (R04037, EC 3.5.4.19). Catalysed by phosphoribosyl-AMP cyclohydrolase: hisI (OED01_08120).
(4) 5-(5-Phospho-D-ribosylaminoformimino)-1-(5-phosphoribosyl)-imidazole-4-carboxamide <=> N-(5'-Phospho-D-1'-ribulosylformimino)-5-amino-1-(5''-phospho-D-ribosyl)-4-imidazolecarboxamide. Reaction R04640.
(5) N-(5'-Phospho-D-1'-ribulosylformimino)-5-amino-1-(5''-phospho-D-ribosyl)-4-imidazolecarboxamide <=> D-erythro-1-(Imidazol-4-yl)glycerol 3-phosphate. N-(5'-Phospho-D-1'-ribulosylformimino)-5-amino-1-(5''-phospho-D-ribosyl)-4-imidazolecarboxamide + L-Glutamine <=> D-erythro-1-(Imidazol-4-yl)glycerol 3-phosphate + 1-(5'-Phosphoribosyl)-5-amino-4-imidazolecarboxamide + L-Glutamate (R04558, EC 4.3.2.10). Catalysed by imidazole glycerol-phosphate synthase subunit HisH: hisH (OED01_10475).
(6) D-erythro-1-(Imidazol-4-yl)glycerol 3-phosphate <=> 3-(Imidazol-4-yl)-2-oxopropyl phosphate. Reaction R03457.
(7) 3-(Imidazol-4-yl)-2-oxopropyl phosphate <=> L-Histidinol phosphate. Reaction R03243.
(8) L-Histidinol phosphate <=> L-Histidinol. L-Histidinol phosphate + H2O <=> L-Histidinol + Orthophosphate (R03013, EC 3.1.3.15). Catalysed by histidinol-phosphatase: hisN (OED01_06630).
(9) L-Histidinol <=> L-Histidinal. L-Histidinol + NAD+ <=> L-Histidinal + NADH + H+ (R03012, EC 1.1.1.23). Catalysed by histidinol dehydrogenase: hisD (OED01_09840).
(10) L-Histidinal <=> L-Histidine. L-Histidinal + H2O + NAD+ <=> L-Histidine + NADH + H+ (R01163, EC 1.1.1.23). Catalysed by histidinol dehydrogenase: hisD.

[C5 isoprenoid biosynthesis, non-mevalonate pathway (module M00096, complete in this genome)]
(1) D-Glyceraldehyde 3-phosphate + Pyruvate <=> 1-Deoxy-D-xylulose 5-phosphate. Reaction R05636.
(2) 1-Deoxy-D-xylulose 5-phosphate <=> 2-C-Methyl-D-erythritol 4-phosphate. 2-C-Methyl-D-erythritol 4-phosphate + NADP+ <=> 1-Deoxy-D-xylulose 5-phosphate + NADPH + H+ (R05688, EC 1.1.1.267). Catalysed by 1-deoxy-D-xylulose-5-phosphate reductoisomerase: dxr (OED01_06200).
(3) 2-C-Methyl-D-erythritol 4-phosphate <=> 4-(Cytidine 5'-diphospho)-2-C-methyl-D-erythritol. 2-C-Methyl-D-erythritol 4-phosphate + CTP <=> 4-(Cytidine 5'-diphospho)-2-C-methyl-D-erythritol + Diphosphate (R05633, EC 2.7.7.60). Catalysed by 2-C-methyl-D-erythritol 4-phosphate cytidylyltransferase / 2-C-methyl-D-erythritol 2,4-cyclodiphosphate synthase: ispD (OED01_04195).
(4) 4-(Cytidine 5'-diphospho)-2-C-methyl-D-erythritol <=> 2-Phospho-4-(cytidine 5'-diphospho)-2-C-methyl-D-erythritol. Reaction R05634.
(5) 2-Phospho-4-(cytidine 5'-diphospho)-2-C-methyl-D-erythritol <=> 2-C-Methyl-D-erythritol 2,4-cyclodiphosphate. 2-Phospho-4-(cytidine 5'-diphospho)-2-C-methyl-D-erythritol <=> 2-C-Methyl-D-erythritol 2,4-cyclodiphosphate + CMP (R05637, EC 4.6.1.12). Catalysed by 2-C-methyl-D-erythritol 4-phosphate cytidylyltransferase / 2-C-methyl-D-erythritol 2,4-cyclodiphosphate synthase: ispD.
(6) 2-C-Methyl-D-erythritol 2,4-cyclodiphosphate <=> 1-Hydroxy-2-methyl-2-butenyl 4-diphosphate. 2-C-Methyl-D-erythritol 2,4-cyclodiphosphate + 2 Reduced ferredoxin <=> 1-Hydroxy-2-methyl-2-butenyl 4-diphosphate + H2O + 2 Oxidized ferredoxin (R08689, EC 1.17.7.1). Catalysed by (E)-4-hydroxy-3-methylbut-2-enyl-diphosphate synthase: ispG (OED01_06230). Alternatively: 1-Hydroxy-2-methyl-2-butenyl 4-diphosphate + H2O + Oxidized flavodoxin <=> 2-C-Methyl-D-erythritol 2,4-cyclodiphosphate + Reduced flavodoxin (R10859, EC 1.17.7.3). Catalysed by (E)-4-hydroxy-3-methylbut-2-enyl-diphosphate synthase: ispG.
(7) 1-Hydroxy-2-methyl-2-butenyl 4-diphosphate <=> Isopentenyl diphosphate. Reaction R05884.
(8) Isopentenyl diphosphate <=> Dimethylallyl diphosphate (R01123, EC 5.3.3.2). Catalysed by isopentenyl-diphosphate Delta-isomerase: idi (OED01_04420).

[Ornithine-ammonia cycle (module M00978, complete in this genome)]
(1) Ammonia <=> L-Glutamine. Reaction R00253.
(2) L-Glutamine <=> Carbamoyl phosphate. 2 ATP + L-Glutamine + HCO3- + H2O <=> 2 ADP + Orthophosphate + L-Glutamate + Carbamoyl phosphate (R00575, EC 6.3.5.5). Catalysed by carbamoyl-phosphate synthase large subunit: carB (OED01_08060); carbamoyl-phosphate synthase small subunit: carA (OED01_08055).
(3) Carbamoyl phosphate <=> L-Citrulline. Carbamoyl phosphate + L-Ornithine <=> Orthophosphate + L-Citrulline (R01398, EC 2.1.3.3). Catalysed by ornithine carbamoyltransferase: argF (OED01_10340).
(4) L-Citrulline <=> N-(L-Arginino)succinate. ATP + L-Citrulline + L-Aspartate <=> AMP + Diphosphate + N-(L-Arginino)succinate (R01954, EC 6.3.4.5). Catalysed by argininosuccinate synthase: argG (OED01_15575).
(5) N-(L-Arginino)succinate <=> L-Arginine. N-(L-Arginino)succinate <=> Fumarate + L-Arginine (R01086, EC 4.3.2.1). Catalysed by argininosuccinate lyase: argH (OED01_10330).
(6) L-Arginine <=> CO2 + Ammonia. Reaction R13308.

[Leucine biosynthesis, 2-oxoisovalerate => 2-oxoisocaproate (module M00432, complete in this genome)]
(1) 3-Methyl-2-oxobutanoic acid + Acetyl-CoA <=> alpha-Isopropylmalate. alpha-Isopropylmalate + CoA <=> Acetyl-CoA + 3-Methyl-2-oxobutanoic acid + H2O (R01213, EC 2.3.3.13). Catalysed by 2-isopropylmalate synthase: leuA (OED01_08930).
(2) alpha-Isopropylmalate <=> (2R,3S)-3-Isopropylmalate. alpha-Isopropylmalate <=> 2-Isopropylmaleate + H2O (R03968, EC 4.2.1.33). Catalysed by 3-isopropylmalate/(R)-2-methylmalate dehydratase small subunit: leuD (OED01_06875). Then: (2R,3S)-3-Isopropylmalate <=> 2-Isopropylmaleate + H2O (R04001, EC 4.2.1.33). Catalysed by 3-isopropylmalate/(R)-2-methylmalate dehydratase small subunit: leuD.
(3) (2R,3S)-3-Isopropylmalate => 4-Methyl-2-oxopentanoate. Reaction R04426 then R01652.

[Siroheme biosynthesis, glutamyl-tRNA => siroheme (module M00846, partly present)]
(1) L-Glutamyl-tRNA(Glu) <=> (S)-4-Amino-5-oxopentanoate. Reaction R04109.
(2) (S)-4-Amino-5-oxopentanoate <=> 5-Aminolevulinate. Reaction R02272.
(3) 5-Aminolevulinate <=> Porphobilinogen. 2 5-Aminolevulinate <=> Porphobilinogen + 2 H2O (R00036, EC 4.2.1.24). Catalysed by porphobilinogen synthase: hemB (OED01_01380).
(4) Porphobilinogen <=> Hydroxymethylbilane. 4 Porphobilinogen + H2O <=> Hydroxymethylbilane + 4 Ammonia (R00084, EC 2.5.1.61). Catalysed by hydroxymethylbilane synthase: hemC (OED01_01370).
(5) Hydroxymethylbilane <=> Uroporphyrinogen III. Reaction R03165.
(6) Uroporphyrinogen III <=> Precorrin 2. 2 S-Adenosyl-L-methionine + Uroporphyrinogen III <=> 2 S-Adenosyl-L-homocysteine + Precorrin 2 (R03194, EC 2.1.1.107). Catalysed by uroporphyrin-III C-methyltransferase / precorrin-2 dehydrogenase / sirohydrochlorin ferrochelatase: cobA (OED01_07910); uroporphyrin-III C-methyltransferase: cobA (OED01_00670).
(7) Precorrin 2 <=> Sirohydrochlorin. Precorrin 2 + NAD+ <=> Sirohydrochlorin + NADH + H+ (R03947, EC 1.3.1.76). Catalysed by uroporphyrin-III C-methyltransferase / precorrin-2 dehydrogenase / sirohydrochlorin ferrochelatase: cobA.
(8) Sirohydrochlorin <=> Siroheme. Siroheme + 2 H+ <=> Fe2+ + Sirohydrochlorin (R02864, EC 4.99.1.4). Catalysed by uroporphyrin-III C-methyltransferase / precorrin-2 dehydrogenase / sirohydrochlorin ferrochelatase: cobA.

[Further reactions]
* Isochorismate <=> 2-Succinyl-5-enolpyruvyl-6-hydroxy-3-cyclohexene-1-carboxylate. Isochorismate + 2-Oxoglutarate <=> 2-Succinyl-5-enolpyruvyl-6-hydroxy-3-cyclohexene-1-carboxylate + CO2 (R08165, EC 2.2.1.9). Catalysed by 2-succinyl-5-enolpyruvyl-6-hydroxy-3-cyclohexene-1-carboxylate synthase: menD (OED01_03245).
* Pyruvate <=> (S)-2-Acetolactate. (S)-2-Acetolactate + CO2 <=> 2 Pyruvate (R00226, EC 2.2.1.6). Catalysed by acetolactate synthase I/III small subunit: ilvN (OED01_06715).
* 2-Oxobutanoate <=> (S)-2-Aceto-2-hydroxybutanoate. Pyruvate + 2-Oxobutanoate <=> (S)-2-Aceto-2-hydroxybutanoate + CO2 (R08648, EC 2.2.1.6). Catalysed by acetolactate synthase I/III small subunit: ilvN.
* L-Glutamate <=> L-Glutamyl-tRNA(Glu). tRNA(Glu) + L-Glutamate + ATP <=> L-Glutamyl-tRNA(Glu) + Diphosphate + AMP (R05578, EC 6.1.1.17). Catalysed by glutamyl-tRNA synthetase: gltX (OED01_06795).
* Uroporphyrinogen III <=> Coproporphyrinogen III. Uroporphyrinogen III <=> Coproporphyrinogen III + 4 CO2 (R03197, EC 4.1.1.37). Catalysed by uroporphyrinogen decarboxylase: hemE (OED01_01330).
* Glycine <=> Ammonia. Glycine + Tetrahydrofolate + NAD+ <=> 5,10-Methylenetetrahydrofolate + Ammonia + CO2 + NADH + H+ (R01221, EC 1.4.1.27). Catalysed by dihydrolipoyl dehydrogenase: lpdA (OED01_07585), lpdA (OED01_10030); glycine cleavage system T protein (aminomethyltransferase): gcvT (OED01_05055); glycine cleavage system H protein: gcvH (OED01_05060).
* GTP <=> 2,5-Diamino-6-(5-phospho-D-ribosylamino)pyrimidin-4(3H)-one. GTP + 4 H2O <=> Formate + 2,5-Diamino-6-(5-phospho-D-ribosylamino)pyrimidin-4(3H)-one + 2 Orthophosphate (R00425, EC 3.5.4.25). Catalysed by 3,4-dihydroxy 2-butanone 4-phosphate synthase / GTP cyclohydrolase II: ribA (OED01_11390).
* 2,5-Diamino-6-(5-phospho-D-ribosylamino)pyrimidin-4(3H)-one <=> 5-Amino-6-(5'-phosphoribosylamino)uracil. 2,5-Diamino-6-(5-phospho-D-ribosylamino)pyrimidin-4(3H)-one + H2O <=> 5-Amino-6-(5'-phosphoribosylamino)uracil + Ammonia (R03459, EC 3.5.4.26). Catalysed by diaminohydroxyphosphoribosylaminopyrimidine deaminase / 5-amino-6-(5-phosphoribosylamino)uracil reductase: ribD (OED01_11380).
* 5-Amino-6-(5'-phosphoribosylamino)uracil <=> 5-Amino-6-(5'-phospho-D-ribitylamino)uracil. 5-Amino-6-(5'-phospho-D-ribitylamino)uracil + NADP+ <=> 5-Amino-6-(5'-phosphoribosylamino)uracil + NADPH + H+ (R03458, EC 1.1.1.193). Catalysed by diaminohydroxyphosphoribosylaminopyrimidine deaminase / 5-amino-6-(5-phosphoribosylamino)uracil reductase: ribD.
* D-Ribulose 5-phosphate <=> L-3,4-Dihydroxybutan-2-one 4-phosphate. D-Ribulose 5-phosphate <=> L-3,4-Dihydroxybutan-2-one 4-phosphate + Formate (R07281, EC 4.1.99.12). Catalysed by 3,4-dihydroxy 2-butanone 4-phosphate synthase / GTP cyclohydrolase II: ribA.
* 5-Amino-6-(1-D-ribitylamino)uracil + L-3,4-Dihydroxybutan-2-one 4-phosphate <=> 6,7-Dimethyl-8-(D-ribityl)lumazine. 5-Amino-6-(1-D-ribitylamino)uracil + L-3,4-Dihydroxybutan-2-one 4-phosphate <=> 6,7-Dimethyl-8-(D-ribityl)lumazine + 2 H2O + Orthophosphate (R04457, EC 2.5.1.78). Catalysed by 6,7-dimethyl-8-ribityllumazine synthase: ribH (OED01_11395).
* D-Mannose 1-phosphate <=> GDP-mannose. GTP + D-Mannose 1-phosphate <=> Diphosphate + GDP-mannose (R00885, EC 2.7.7.13). Catalysed by mannose-1-phosphate guanylyltransferase: OED01_10900.
* Indoleglycerol phosphate <=> Indole. Indoleglycerol phosphate <=> Indole + D-Glyceraldehyde 3-phosphate (R02340, EC 4.2.1.20). Catalysed by tryptophan synthase alpha chain: trpA (OED01_08145).
* L-Methionine <=> S-Adenosyl-L-methionine. Orthophosphate + Diphosphate + S-Adenosyl-L-methionine <=> ATP + L-Methionine + H2O (R00177, EC 2.5.1.6). Catalysed by S-adenosylmethionine synthetase: metK (OED01_08080).
* (2S,4S)-4-Hydroxy-2,3,4,5-tetrahydrodipicolinate <=> 2,3,4,5-Tetrahydrodipicolinate. 2,3,4,5-Tetrahydrodipicolinate + NAD+ + H2O <=> (2S,4S)-4-Hydroxy-2,3,4,5-tetrahydrodipicolinate + NADH + H+ (R04198, EC 1.17.1.8). Catalysed by 4-hydroxy-tetrahydrodipicolinate reductase: dapB (OED01_06480).
* (2S,4S)-4-Hydroxy-2,3,4,5-tetrahydrodipicolinate <=> 2,3,4,5-Tetrahydrodipicolinate. 2,3,4,5-Tetrahydrodipicolinate + NADP+ + H2O <=> (2S,4S)-4-Hydroxy-2,3,4,5-tetrahydrodipicolinate + NADPH + H+ (R04199, EC 1.17.1.8). Catalysed by 4-hydroxy-tetrahydrodipicolinate reductase: dapB.
* LL-2,6-Diaminoheptanedioate <=> meso-2,6-Diaminoheptanedioate (R02735, EC 5.1.1.7). Catalysed by diaminopimelate epimerase: dapF (OED01_06595).
* 2-Dehydro-3-deoxy-D-arabino-heptonate 7-phosphate <=> 3-Dehydroquinate. 2-Dehydro-3-deoxy-D-arabino-heptonate 7-phosphate <=> 3-Dehydroquinate + Orthophosphate (R03083, EC 4.2.3.4). Catalysed by 3-dehydroquinate synthase: aroB (OED01_07980).
* 3-Dehydroquinate <=> 3-Dehydroshikimate. 3-Dehydroquinate <=> 3-Dehydroshikimate + H2O (R03084, EC 4.2.1.10). Catalysed by 3-dehydroquinate dehydratase II: OED01_07990.
* Shikimate 3-phosphate <=> 5-O-(1-Carboxyvinyl)-3-phosphoshikimate. Phosphoenolpyruvate + Shikimate 3-phosphate <=> Orthophosphate + 5-O-(1-Carboxyvinyl)-3-phosphoshikimate (R03460, EC 2.5.1.19). Catalysed by 3-phosphoshikimate 1-carboxyvinyltransferase: aroA (OED01_05790).
* Isocitrate <=> Glyoxylate. Isocitrate <=> Succinate + Glyoxylate (R00479, EC 4.1.3.1). Catalysed by isocitrate/methylisocitrate lyase: aceA (OED01_03610).
* L-Serine <=> O-Acetyl-L-serine. L-Serine + Acetyl-CoA <=> O-Acetyl-L-serine + CoA (R00586, EC 2.3.1.30). Catalysed by serine O-acetyltransferase: cysE (OED01_06085).
* Indoleglycerol phosphate <=> L-Tryptophan. L-Serine + Indoleglycerol phosphate <=> L-Tryptophan + D-Glyceraldehyde 3-phosphate + H2O (R02722, EC 4.2.1.20). Catalysed by tryptophan synthase alpha chain: trpA.
* 3-Methyl-2-oxobutanoic acid <=> 2-Dehydropantoate. 5,10-Methylenetetrahydrofolate + 3-Methyl-2-oxobutanoic acid + H2O <=> Tetrahydrofolate + 2-Dehydropantoate (R01226, EC 2.1.2.11). Catalysed by 3-methyl-2-oxobutanoate hydroxymethyltransferase: panB (OED01_14935).
* (R)-Pantoate + beta-Alanine <=> Pantothenate. ATP + (R)-Pantoate + beta-Alanine <=> AMP + Diphosphate + Pantothenate (R02473, EC 6.3.2.1). Catalysed by pantoate--beta-alanine ligase: panC (OED01_14945).
* L-Homoserine <=> O-Phospho-L-homoserine. ATP + L-Homoserine <=> ADP + O-Phospho-L-homoserine (R01771, EC 2.7.1.39). Catalysed by homoserine kinase: thrB (OED01_06065).
* O-Phospho-L-homoserine <=> L-Threonine. O-Phospho-L-homoserine + H2O <=> L-Threonine + Orthophosphate (R01466, EC 4.2.3.1). Catalysed by threonine synthase: thrC (OED01_12890).
* Prephenate <=> Phenylpyruvate. Prephenate <=> Phenylpyruvate + H2O + CO2 (R01373, EC 4.2.1.51). Catalysed by prephenate dehydratase: pheA (OED01_02370).
* L-Arogenate <=> L-Phenylalanine. L-Arogenate <=> L-Phenylalanine + H2O + CO2 (R00691, EC 4.2.1.51). Catalysed by prephenate dehydratase: pheA.
* Pyruvate <=> Phosphoenolpyruvate. ATP + Pyruvate <=> ADP + Phosphoenolpyruvate (R00200, EC 2.7.1.40). Catalysed by pyruvate kinase: pyk (OED01_08165).
* Pyruvate <=> Acetyl-CoA. Pyruvate + CoA + NAD+ <=> Acetyl-CoA + CO2 + NADH + H+ (R00209, EC 1.2.1.104). Catalysed by pyruvate dehydrogenase E1 component: aceE (OED01_07480); dihydrolipoyl dehydrogenase: lpdA; pyruvate dehydrogenase E2 component (dihydrolipoyllysine-residue acetyltransferase): sucB (OED01_07580).
* Oxaloacetate <=> Phosphoenolpyruvate. GTP + Oxaloacetate <=> GDP + Phosphoenolpyruvate + CO2 (R00431, EC 4.1.1.32). Catalysed by phosphoenolpyruvate carboxykinase (GTP): OED01_11455.
* Oxaloacetate <=> Phosphoenolpyruvate. ITP + Oxaloacetate <=> IDP + Phosphoenolpyruvate + CO2 (R00726, EC 4.1.1.32). Catalysed by phosphoenolpyruvate carboxykinase (GTP): OED01_11455.
* Sinapyl alcohol <=> Syringyl lignin (R03919, EC 1.11.1.21). Catalysed by catalase-peroxidase: katG (OED01_05655).
* Coniferyl alcohol <=> Guaiacyl lignin (R02596, EC 1.11.1.21). Catalysed by catalase-peroxidase: katG.
* 4-Coumaryl alcohol <=> p-Hydroxyphenyl lignin (R04007, EC 1.11.1.21). Catalysed by catalase-peroxidase: katG.
* L-Valine <=> 3-Methyl-2-oxobutanoic acid. L-Valine + Pyruvate <=> 3-Methyl-2-oxobutanoic acid + L-Alanine (R01215, EC 2.6.1.66). Catalysed by alanine-synthesizing transaminase: OED01_05730.
* 2-Oxoglutarate <=> Succinyl-CoA. 2-Oxoglutarate + CoA + NAD+ <=> Succinyl-CoA + CO2 + NADH + H+ (R08549, EC 1.2.1.105). Catalysed by dihydrolipoyl dehydrogenase: lpdA.
* L-Glutamate <=> 2-Oxoglutarate. 2 L-Glutamate + NADP+ <=> L-Glutamine + 2-Oxoglutarate + NADPH + H+ (R00114, EC 1.4.1.13). Catalysed by glutamate synthase (NADPH) large chain: gltB (OED01_08155).
* L-Glutamate <=> L-Glutamyl 5-phosphate. ATP + L-Glutamate <=> ADP + L-Glutamyl 5-phosphate (R00239, EC 2.7.2.11). Catalysed by glutamate 5-kinase: proB (OED01_09295).
* N-Acetyl-L-glutamate <=> N-Acetyl-L-glutamate 5-phosphate. ATP + N-Acetyl-L-glutamate <=> ADP + N-Acetyl-L-glutamate 5-phosphate (R02649, EC 2.7.2.8). Catalysed by acetylglutamate kinase: argB (OED01_10350).
* Uroporphyrinogen I <=> Coproporphyrinogen I. Uroporphyrinogen I <=> Coproporphyrinogen I + 4 CO2 (R04972, EC 4.1.1.37). Catalysed by uroporphyrinogen decarboxylase: hemE.
* L-Serine <=> Pyruvate. L-Serine <=> Pyruvate + Ammonia (R00220, EC 4.3.1.19). Catalysed by threonine dehydratase: ilvA (OED01_04725).
* L-Serine <=> O-Phospho-L-serine. O-Phospho-L-serine + H2O <=> L-Serine + Orthophosphate (R00582, EC 3.1.3.3). Catalysed by phosphoserine phosphatase: serB (OED01_08615).
* O-Phospho-L-serine <=> 3-Phosphonooxypyruvate. O-Phospho-L-serine + 2-Oxoglutarate <=> 3-Phosphonooxypyruvate + L-Glutamate (R04173, EC 2.6.1.52). Catalysed by phosphoserine aminotransferase: serC (OED01_04325).
* Ammonia <=> L-Glutamine. L-Glutamine + H2O <=> L-Glutamate + Ammonia (R00256, EC 3.5.1.2, 6.3.5.5). Catalysed by glutaminase: glsA (OED01_05125); carbamoyl-phosphate synthase large subunit: carB; carbamoyl-phosphate synthase small subunit: carA; phosphoribosylformylglycinamidine synthase subunit PurQ / glutaminase: purQ (OED01_14435).
* L-Proline <=> (S)-1-Pyrroline-5-carboxylate. L-Proline + NAD+ <=> (S)-1-Pyrroline-5-carboxylate + NADH + H+ (R01248, EC 1.5.1.2). Catalysed by pyrroline-5-carboxylate reductase: proC (OED01_12730).
* L-Proline <=> (S)-1-Pyrroline-5-carboxylate. L-Proline + NADP+ <=> (S)-1-Pyrroline-5-carboxylate + NADPH + H+ (R01251, EC 1.5.1.2). Catalysed by pyrroline-5-carboxylate reductase: proC.
* ATP + Glycerol <=> ADP + sn-Glycerol 3-phosphate (R00847, EC 2.7.1.30). Catalysed by glycerol kinase: glpK (OED01_07030).
* ADP <=> ATP. ATP + NDP <=> ADP + Nucleoside triphosphate (R00331, EC 2.7.4.6). Catalysed by nucleoside-diphosphate kinase: ndk (OED01_09330).
* L-Ornithine <=> L-Glutamate 5-semialdehyde. L-Ornithine + 2-Oxoglutarate <=> L-Glutamate 5-semialdehyde + L-Glutamate (R00667, EC 2.6.1.13). Catalysed by ornithine--oxo-acid transaminase: rocD (OED01_02050).
* N-Acetyl-L-glutamate 5-semialdehyde <=> N-Acetyl-L-glutamate 5-phosphate. N-Acetyl-L-glutamate 5-semialdehyde + Orthophosphate + NADP+ <=> N-Acetyl-L-glutamate 5-phosphate + NADPH + H+ (R03443, EC 1.2.1.38). Catalysed by N-acetyl-gamma-glutamyl-phosphate reductase: argC (OED01_10360).
* D-Glyceraldehyde 3-phosphate <=> 3-Phospho-D-glyceroyl phosphate. D-Glyceraldehyde 3-phosphate + Orthophosphate + NAD+ <=> 3-Phospho-D-glyceroyl phosphate + NADH + H+ (R01061, EC 1.2.1.12). Catalysed by glyceraldehyde 3-phosphate dehydrogenase (phosphorylating): gap (OED01_09575).
* D-Glyceraldehyde 3-phosphate + D-Fructose 6-phosphate <=> D-Erythrose 4-phosphate + D-Xylulose 5-phosphate. D-Fructose 6-phosphate + D-Glyceraldehyde 3-phosphate <=> D-Erythrose 4-phosphate + D-Xylulose 5-phosphate (R01067, EC 2.2.1.1). Catalysed by transketolase: tkt (OED01_08755).
* D-Glyceraldehyde 3-phosphate + Sedoheptulose 7-phosphate <=> D-Xylulose 5-phosphate + D-Ribose 5-phosphate. Sedoheptulose 7-phosphate + D-Glyceraldehyde 3-phosphate <=> D-Ribose 5-phosphate + D-Xylulose 5-phosphate (R01641, EC 2.2.1.1). Catalysed by transketolase: tkt.
* D-Ribose 5-phosphate <=> 5-Phospho-alpha-D-ribose 1-diphosphate. ATP + D-Ribose 5-phosphate <=> AMP + 5-Phospho-alpha-D-ribose 1-diphosphate (R01049, EC 2.7.6.1). Catalysed by ribose-phosphate pyrophosphokinase: OED01_11025.
* D-Ribose 5-phosphate <=> D-Ribulose 5-phosphate (R01056, EC 5.3.1.6). Catalysed by ribose 5-phosphate isomerase B: OED01_03105, OED01_13340.
* D-Glyceraldehyde 3-phosphate + Sedoheptulose 7-phosphate <=> D-Erythrose 4-phosphate + D-Fructose 6-phosphate. Sedoheptulose 7-phosphate + D-Glyceraldehyde 3-phosphate <=> D-Erythrose 4-phosphate + D-Fructose 6-phosphate (R08575, EC 2.2.1.2). Catalysed by transaldolase: tal (OED01_08760).
* D-Fructose 6-phosphate <=> D-Fructose 1,6-bisphosphate. D-Fructose 1,6-bisphosphate + H2O <=> D-Fructose 6-phosphate + Orthophosphate (R00762, EC 3.1.3.11). Catalysed by fructose-1,6-bisphosphatase II: glpX (OED01_04850).
* 2-Oxoadipate <=> Glutaryl-CoA. 2-Oxoadipate + CoA + NAD+ <=> Glutaryl-CoA + CO2 + NADH + H+ (R01933, EC 1.2.1.-). Catalysed by dihydrolipoyl dehydrogenase: lpdA.
* Indole <=> L-Tryptophan. L-Serine + Indole <=> L-Tryptophan + H2O (R00674, EC 4.2.1.20). Catalysed by tryptophan synthase alpha chain: trpA.
* L-Arginine <=> Urea + L-Ornithine. L-Arginine + H2O <=> L-Ornithine + Urea (R00551, EC 3.5.3.1). Catalysed by arginase: OED01_05935.
* Isocitrate <=> Oxalosuccinate. Isocitrate + NADP+ <=> Oxalosuccinate + NADPH + H+ (R01899, EC 1.1.1.42). Catalysed by isocitrate dehydrogenase: OED01_11745.
* Oxalosuccinate <=> 2-Oxoglutarate. Oxalosuccinate <=> 2-Oxoglutarate + CO2 (R00268, EC 1.1.1.42). Catalysed by isocitrate dehydrogenase: OED01_11745.
* D-Glucose 1-phosphate <=> alpha-D-Glucose 6-phosphate (R00959, EC 5.4.2.2). Catalysed by phosphoglucomutase: pgm (OED01_02365).
* D-Glucono-1,5-lactone 6-phosphate <=> 6-Phospho-D-gluconate. D-Glucono-1,5-lactone 6-phosphate + H2O <=> 6-Phospho-D-gluconate (R02035, EC 3.1.1.31). Catalysed by 6-phosphogluconolactonase: pgl (OED01_08780).
* 6-Phospho-D-gluconate <=> D-Ribulose 5-phosphate. 6-Phospho-D-gluconate + NADP+ <=> D-Ribulose 5-phosphate + CO2 + NADPH + H+ (R01528, EC 1.1.1.44). Catalysed by 6-phosphogluconate dehydrogenase: gndA (OED01_10970).
* 6-Phospho-D-gluconate <=> D-Ribulose 5-phosphate. 6-Phospho-D-gluconate + NAD+ <=> D-Ribulose 5-phosphate + CO2 + NADH + H+ (R10221, EC 1.1.1.343). Catalysed by 6-phosphogluconate dehydrogenase: gndA.
* D-Glucose 1-phosphate <=> D-Glucose 6-phosphate (R08639, EC 5.4.2.2). Catalysed by phosphoglucomutase: pgm.
* D-Glucose 6-phosphate <=> D-Glucose. ATP + D-Glucose <=> ADP + D-Glucose 6-phosphate (R00299, EC 2.7.1.2). Catalysed by glucokinase: OED01_01040.
* Succinate <=> Succinyl-CoA. ATP + Succinate + CoA <=> ADP + Orthophosphate + Succinyl-CoA (R00405, EC 6.2.1.5). Catalysed by succinyl-CoA synthetase alpha subunit: sucD (OED01_11825); succinyl-CoA synthetase beta subunit: sucC (OED01_11830).
* L-Threonine <=> 2-Oxobutanoate. L-Threonine <=> 2-Oxobutanoate + Ammonia (R00996, EC 4.3.1.19). Catalysed by threonine dehydratase: ilvA.
* Aminofructose 6-phosphate <=> Iminoerythrose 4-phosphate. Aminofructose 6-phosphate + D-Ribose 5-phosphate <=> Iminoerythrose 4-phosphate + Sedoheptulose 7-phosphate (R06590, EC 2.2.1.1). Catalysed by transketolase: tkt.
* IMP <=> 1-(5'-Phosphoribosyl)-5-formamido-4-imidazolecarboxamide. IMP + H2O <=> 1-(5'-Phosphoribosyl)-5-formamido-4-imidazolecarboxamide (R01127, EC 3.5.4.10). Catalysed by phosphoribosylaminoimidazolecarboxamide formyltransferase / IMP cyclohydrolase: purH (OED01_11780).
* Xanthosine 5'-phosphate <=> Xanthine. Xanthosine 5'-phosphate + Diphosphate <=> Xanthine + 5-Phospho-alpha-D-ribose 1-diphosphate (R02142, EC 2.4.2.8). Catalysed by hypoxanthine phosphoribosyltransferase: hpt (OED01_13600).
* Xanthosine 5'-phosphate <=> Xanthosine. Xanthosine 5'-phosphate + H2O <=> Xanthosine + Orthophosphate (R02719, EC 3.1.3.5). Catalysed by 5'/3'-nucleotidase: OED01_02970.
* Sulfate <=> Adenylyl sulfate. ATP + Sulfate <=> Diphosphate + Adenylyl sulfate (R00529, EC 2.7.7.4). Catalysed by sulfate adenylyltransferase subunit 2: cysD (OED01_00695).
* 5-Phosphoribosylamine <=> 5-Phospho-alpha-D-ribose 1-diphosphate. 5-Phosphoribosylamine + Diphosphate + L-Glutamate <=> L-Glutamine + 5-Phospho-alpha-D-ribose 1-diphosphate + H2O (R01072, EC 2.4.2.14). Catalysed by amidophosphoribosyltransferase: purF (OED01_14270).
* beta-D-Glucose <=> beta-D-Glucose 6-phosphate. ATP + beta-D-Glucose <=> ADP + beta-D-Glucose 6-phosphate (R01600, EC 2.7.1.2). Catalysed by glucokinase: OED01_01040.
* alpha-D-Glucose <=> alpha-D-Glucose 6-phosphate. ATP + alpha-D-Glucose <=> ADP + alpha-D-Glucose 6-phosphate (R01786, EC 2.7.1.2). Catalysed by glucokinase: OED01_01040.
* 5'-Phosphoribosylglycinamide <=> 5'-Phosphoribosyl-N-formylglycinamide. 10-Formyltetrahydrofolate + 5'-Phosphoribosylglycinamide <=> Tetrahydrofolate + 5'-Phosphoribosyl-N-formylglycinamide (R04325, EC 2.1.2.2). Catalysed by phosphoribosylglycinamide formyltransferase 1: purN (OED01_11785).
* 5'-Phosphoribosyl-N-formylglycinamide <=> 2-(Formamido)-N1-(5'-phosphoribosyl)acetamidine. ATP + 5'-Phosphoribosyl-N-formylglycinamide + L-Glutamine + H2O <=> ADP + Orthophosphate + 2-(Formamido)-N1-(5'-phosphoribosyl)acetamidine + L-Glutamate (R04463, EC 6.3.5.3). Catalysed by phosphoribosylformylglycinamidine synthase subunit PurS: purS (OED01_14430); phosphoribosylformylglycinamidine synthase subunit PurQ / glutaminase: purQ; phosphoribosylformylglycinamidine synthase subunit PurL: purL (OED01_15125).
* 2-(Formamido)-N1-(5'-phosphoribosyl)acetamidine <=> Aminoimidazole ribotide. ATP + 2-(Formamido)-N1-(5'-phosphoribosyl)acetamidine <=> ADP + Orthophosphate + Aminoimidazole ribotide (R04208, EC 6.3.3.1). Catalysed by phosphoribosylformylglycinamidine cyclo-ligase: purM (OED01_14275).
* Aminoimidazole ribotide <=> 5-Carboxyamino-1-(5-phospho-D-ribosyl)imidazole. ATP + Aminoimidazole ribotide + HCO3- <=> ADP + Orthophosphate + 5-Carboxyamino-1-(5-phospho-D-ribosyl)imidazole (R07404, EC 6.3.4.18). Catalysed by 5-(carboxyamino)imidazole ribonucleotide synthase: OED01_05400.
* 1-(5-Phospho-D-ribosyl)-5-amino-4-imidazolecarboxylate <=> 1-(5'-Phosphoribosyl)-5-amino-4-(N-succinocarboxamide)-imidazole. ATP + 1-(5-Phospho-D-ribosyl)-5-amino-4-imidazolecarboxylate + L-Aspartate <=> ADP + Orthophosphate + 1-(5'-Phosphoribosyl)-5-amino-4-(N-succinocarboxamide)-imidazole (R04591, EC 6.3.2.6). Catalysed by phosphoribosylaminoimidazole-succinocarboxamide synthase: OED01_14370.
* 1-(5'-Phosphoribosyl)-5-amino-4-(N-succinocarboxamide)-imidazole <=> 1-(5'-Phosphoribosyl)-5-amino-4-imidazolecarboxamide. 1-(5'-Phosphoribosyl)-5-amino-4-(N-succinocarboxamide)-imidazole <=> Fumarate + 1-(5'-Phosphoribosyl)-5-amino-4-imidazolecarboxamide (R04559, EC 4.3.2.2). Catalysed by adenylosuccinate lyase: purB (OED01_15670).
* 1-(5'-Phosphoribosyl)-5-amino-4-imidazolecarboxamide <=> 1-(5'-Phosphoribosyl)-5-formamido-4-imidazolecarboxamide. 10-Formyltetrahydrofolate + 1-(5'-Phosphoribosyl)-5-amino-4-imidazolecarboxamide <=> Tetrahydrofolate + 1-(5'-Phosphoribosyl)-5-formamido-4-imidazolecarboxamide (R04560, EC 2.1.2.3). Catalysed by phosphoribosylaminoimidazolecarboxamide formyltransferase / IMP cyclohydrolase: purH.
* UDP-glucose <=> D-Glucose 1-phosphate. UTP + D-Glucose 1-phosphate <=> Diphosphate + UDP-glucose (R00289, EC 2.7.7.9). Catalysed by UTP--glucose-1-phosphate uridylyltransferase: galU (OED01_04480).
* alpha,alpha'-Trehalose 6-phosphate <=> alpha,alpha-Trehalose. alpha,alpha'-Trehalose 6-phosphate + H2O <=> alpha,alpha-Trehalose + Orthophosphate (R02778, EC 3.1.3.12). Catalysed by trehalose 6-phosphate phosphatase: otsB (OED01_06700).
* (S)-3-Methyl-2-oxopentanoic acid + Enzyme N6-(lipoyl)lysine <=> [Dihydrolipoyllysine-residue (2-methylpropanoyl)transferase] S-(2-methylbutanoyl)dihydrolipoyllysine + CO2 (R04225, EC 1.2.4.4). Catalysed by 2-oxoisovalerate dehydrogenase E1 component subunit alpha: pdhA (OED01_00300), pdhA (OED01_08570).
* Enzyme N6-(dihydrolipoyl)lysine + NAD+ <=> Enzyme N6-(lipoyl)lysine + NADH + H+ (R07618, EC 1.8.1.4). Catalysed by dihydrolipoyl dehydrogenase: lpdA.

[Modules complete in this genome]
* Cysteine biosynthesis, serine => cysteine (M00021)
* Shikimate pathway, phosphoenolpyruvate + erythrose-4P => chorismate (M00022)
* Histidine biosynthesis, PRPP => histidine (M00026)
* Glyoxylate cycle (M00012)
* C5 isoprenoid biosynthesis, non-mevalonate pathway (M00096)
* Leucine biosynthesis, 2-oxoisovalerate => 2-oxoisocaproate (M00432)
* Ornithine-ammonia cycle (M00978)
